Reactions with no subsystem in Shewanella baltica OS678 (part 1 of 2)
Subsystem of KBase model GCF_000178875.2, a genome-scale metabolic model of Shewanella baltica OS678. It holds 204 reactions and 190 genes.

reaction | equation | compartment | EC | gene rule | PMID
rxn05250_c0: FACOAL160(ISO) | ATP + CoA + fa6 → PPi + AMP + fa6coa | cytosol | 6.2.1.3 | SBAL678_RS28760 and SBAL678_RS25190 and fadD [SBAL678_RS33045] and SBAL678_RS23740 and SBAL678_RS37035 | -
rxn10219_c0: isohexadecanoyl-1-acylglycerol-3-phosphate O-acyltransferase | fa6coa + 1-isohexadecanoyl-sn-glycerol 3-phosphate → CoA + H+ + 1,2-diisohexadecanoyl-sn-glycerol 3-phosphate | cytosol | 2.3.1.51 | SBAL678_RS43260 and yihG [SBAL678_RS44355] | -
rxn10225_c0: isohexadecanoyl-phosphatidate cytidylyltransferase | CTP + 1,2-diisohexadecanoyl-sn-glycerol 3-phosphate ⇌ PPi + H+ + CDP-1,2-diisohexadecanoylglycerol | cytosol | 2.7.7.41 | SBAL678_RS30935 | -
rxn10231_c0: isohexadecanoyl-CDPdiacylglycerol-serine O-phosphatidyltransferase | L-Serine + CDP-1,2-diisohexadecanoylglycerol → CMP + 2 H+ + Diisohexadecanoylphosphatidylserine | cytosol | 2.7.8.8 | pssA [SBAL678_RS29100] and pssA [SBAL678_RS35315] | -
rxn10237_c0: isohexadecanoyl-phosphatidylserine decarboxylase | 2 H+ + Diisohexadecanoylphosphatidylserine ⇌ CO2 + Diisohexadecanoylphosphatidylethanolamine | cytosol | 4.1.1.65 | asd [SBAL678_RS43160] | -
rxn10264_c0: isohexadecanoyl-CDPdiacylglycerol:sn-glycerol-3-phosphate 3-phosphatidyltransferase | Glycerol-3-phosphate + CDP-1,2-diisohexadecanoylglycerol ⇌ CMP + Diisohexadecanoylphosphatidylglycerophosphate | cytosol | 2.7.8.5 | pgsA [SBAL678_RS36770] | -
rxn10270_c0: isohexadecanoyl-Phosphatidylglycerophosphate phosphohydrolase | H2O + Diisohexadecanoylphosphatidylglycerophosphate → Phosphate + H+ + Diisohexadecanoylphosphatidylglycerol | cytosol | 3.1.3.27 | SBAL678_RS40055 or SBAL678_RS44240 | -
rxn10258_c0: isohexadecanoyl-Diacylglycerol kinase | ATP + 1,2-Diisohexadecanoyl-sn-glycerol ⇌ ADP + 1,2-diisohexadecanoyl-sn-glycerol 3-phosphate | cytosol | 2.7.1.107 | SBAL678_RS32980 | -
rxn10210_c0: isohexadecanoyl-glycerol-3-phosphate O-acyltransferase | Glycerol-3-phosphate + fa6coa → CoA + 1-isohexadecanoyl-sn-glycerol 3-phosphate | cytosol | 2.3.1.15 | plsB [SBAL678_RS45210] or (plsY [SBAL678_RS29620] and plsX [SBAL678_RS32295]) | -
rxn05456_c0: 14-methyl-pentadecanoyl-ACP:[acyl-carrier-protein] transferase | CoA + 2 H+ + 14-methyl-pentadecanoyl-ACP ⇌ fa6coa + ACP | cytosol | 2.3.1.0 | fabD [SBAL678_RS32305] | -
rxn05457_c0: [Acyl-carrier-protein] acetyltransferase | CoA + Myristoyl-ACP ⇌ Myristoyl-CoA + ACP | cytosol | - | fabD [SBAL678_RS32305] | -
rxn10203_c0: myristoyl-glycerol-3-phosphate O-acyltransferase | Glycerol-3-phosphate + Myristoyl-CoA → CoA + 1-tetradecanoyl-sn-glycerol 3-phosphate | cytosol | 2.3.1.15 | plsB [SBAL678_RS45210] or (plsY [SBAL678_RS29620] and plsX [SBAL678_RS32295]) | -
rxn10212_c0: myristoyl-1-acylglycerol-3-phosphate O-acyltransferase | H+ + Myristoyl-CoA + 1-tetradecanoyl-sn-glycerol 3-phosphate → CoA + 1,2-ditetradecanoyl-sn-glycerol 3-phosphate | cytosol | 2.3.1.51 | SBAL678_RS43260 and yihG [SBAL678_RS44355] | -
rxn05459_c0: stearyl-ACP:[acyl-carrier-protein] transferase | CoA + H+ + Octodecanoyl-ACP ⇌ strcoa + ACP | cytosol | 2.3.1.3 | fabD [SBAL678_RS32305] | -
rxn10213_c0: stearoyl-1-acylglycerol-3-phosphate O-acyltransferase | H+ + strcoa + 1-octadecanoyl-sn-glycerol 3-phosphate → CoA + 1,2-dioctadecanoyl-sn-glycerol 3-phosphate | cytosol | 2.3.1.51 | SBAL678_RS43260 and yihG [SBAL678_RS44355] | -
rxn05453_c0: 13-methyl-tetra-decanoyl-ACP:[acyl-carrier-protein] transferase | CoA + 2 H+ + 13-methyl-tetra-decanoyl-ACP ⇌ fa3coa + ACP | cytosol | 2.3.1.0 | fabD [SBAL678_RS32305] | -
rxn10208_c0: isopentadecanoyl-glycerol-3-phosphate O-acyltransferase | Glycerol-3-phosphate + fa3coa → CoA + 1-isopentadecanoyl-sn-glycerol 3-phosphate | cytosol | 2.3.1.15 | plsB [SBAL678_RS45210] or (plsY [SBAL678_RS29620] and plsX [SBAL678_RS32295]) | -
rxn10217_c0: isopentadecanoyl-1-acylglycerol-3-phosphate O-acyltransferase | fa3coa + 1-isopentadecanoyl-sn-glycerol 3-phosphate → CoA + H+ + 1,2-diisopentadecanoyl-sn-glycerol 3-phosphate | cytosol | 2.3.1.51 | SBAL678_RS43260 and yihG [SBAL678_RS44355] | -
rxn10256_c0: isopentadecanoyl-Diacylglycerol kinase | ATP + 1,2-Diisopentadecanoyl-sn-glycerol ⇌ ADP + 1,2-diisopentadecanoyl-sn-glycerol 3-phosphate | cytosol | 2.7.1.107 | SBAL678_RS32980 | -
rxn10223_c0: isopentadecanoyl-phosphatidate cytidylyltransferase | CTP + 1,2-diisopentadecanoyl-sn-glycerol 3-phosphate ⇌ PPi + H+ + CDP-1,2-diisopentadecanoylglycerol | cytosol | 2.7.7.41 | SBAL678_RS30935 | -
rxn10262_c0: isopentadecanoyl-CDPdiacylglycerol:sn-glycerol-3-phosphate 3-phosphatidyltransferase | Glycerol-3-phosphate + CDP-1,2-diisopentadecanoylglycerol ⇌ CMP + Diisopentadecanoylphosphatidylglycerophosphate | cytosol | 2.7.8.5 | pgsA [SBAL678_RS36770] | -
rxn10268_c0: isopentadecanoyl-Phosphatidylglycerophosphate phosphohydrolase | H2O + Diisopentadecanoylphosphatidylglycerophosphate → Phosphate + H+ + Diisopentadecanoylphosphatidylglycerol | cytosol | 3.1.3.27 | SBAL678_RS40055 or SBAL678_RS44240 | -
rxn10229_c0: isopentadecanoyl-CDPdiacylglycerol-serine O-phosphatidyltransferase | L-Serine + CDP-1,2-diisopentadecanoylglycerol → CMP + 2 H+ + Diisopentadecanoylphosphatidylserine | cytosol | 2.7.8.8 | pssA [SBAL678_RS29100] and pssA [SBAL678_RS35315] | -
rxn10235_c0: isopentadecanoyl-phosphatidylserine decarboxylase | 2 H+ + Diisopentadecanoylphosphatidylserine ⇌ CO2 + Diisopentadecanoylphosphatidylethanolamine | cytosol | 4.1.1.65 | asd [SBAL678_RS43160] | -
rxn05358_c0: 2-methylbutanoyl-CoA:[acyl-carrier-protein] transferase | 2-Methylbutyryl-CoA + ACP ⇌ CoA + H+ + 2-methylbutyryl-ACP | cytosol | 2.3.1.0 | fabD [SBAL678_RS32305] | -
rxn05359_c0: 4-methyl-3-oxo-hexanoyl-ACP:malonyl-[acyl-carrier-protein] C-acyltransferase (decarboxylating) | Malonyl-acyl-carrierprotein- + 2-methylbutyryl-ACP → CO2 + ACP + 4-methyl-3-oxo-hexanoyl-ACP | cytosol | 2.3.1.0 | SBAL678_RS32300 and SBAL678_RS37270 and SBAL678_RS37200 and fabF [SBAL678_RS32320] | -
rxn05408_c0: 2-methylpropionyl-CoA:[acyl-carrier-protein] transferase | Isobutyryl-CoA + ACP ⇌ CoA + H+ + isobutyryl-ACP | cytosol | 2.3.1.0 | fabD [SBAL678_RS32305] | -
rxn05409_c0: 2-methylpropionyl-ACP:malonyl-[acyl-carrier-protein] C-acyltransferase (decarboxylating) | Malonyl-acyl-carrierprotein- + isobutyryl-ACP → CO2 + ACP + 4-methyl-3-oxo-pentanoyl-ACP | cytosol | 2.3.1.0 | SBAL678_RS32300 and SBAL678_RS37270 and SBAL678_RS37200 and fabF [SBAL678_RS32320] | -
rxn05452_c0: 14-methyl-hexa-decanoyl-ACP:[acyl-carrier-protein] transferase | CoA + 2 H+ + 14-methyl-hexa-decanoyl-ACP ⇌ fa12coa + ACP | cytosol | 2.3.1.0 | fabD [SBAL678_RS32305] | -
rxn10215_c0: anteisoheptadecanoyl-1-acylglycerol-3-phosphate O-acyltransferase | fa12coa + 1-anteisoheptadecanoyl-sn-glycerol 3-phosphate → CoA + H+ + 1,2-dianteisoheptadecanoyl-sn-glycerol 3-phosphate | cytosol | 2.3.1.51 | SBAL678_RS43260 and yihG [SBAL678_RS44355] | -
rxn10254_c0: anteisoheptadecanoyl-Diacylglycerol kinase | ATP + 1,2-Dianteisoheptadecanoyl-sn-glycerol ⇌ ADP + 1,2-dianteisoheptadecanoyl-sn-glycerol 3-phosphate | cytosol | 2.7.1.107 | SBAL678_RS32980 | -
rxn10221_c0: anteisoheptadecanoyl-phosphatidate cytidylyltransferase | CTP + 1,2-dianteisoheptadecanoyl-sn-glycerol 3-phosphate ⇌ PPi + H+ + CDP-1,2-dianteisoheptadecanoylglycerol | cytosol | 2.7.7.41 | SBAL678_RS30935 | -
rxn10227_c0: anteisoheptadecanoyl-CDPdiacylglycerol-serine O-phosphatidyltransferase | L-Serine + CDP-1,2-dianteisoheptadecanoylglycerol → CMP + 2 H+ + Dianteisoheptadecanoylphosphatidylserine | cytosol | 2.7.8.8 | pssA [SBAL678_RS29100] and pssA [SBAL678_RS35315] | -
rxn10233_c0: anteisoheptadecanoyl-phosphatidylserine decarboxylase | 2 H+ + Dianteisoheptadecanoylphosphatidylserine ⇌ CO2 + Dianteisoheptadecanoylphosphatidylethanolamine | cytosol | 4.1.1.65 | asd [SBAL678_RS43160] | -
bio1_biomass: GramNegativeBiomass auto biomass | 35.5403 H2O + 40.1102 ATP + 0.00309647 NAD + 0.00309647 NADP + 0.00309647 CoA + 0.00309647 FAD + 0.00309647 Pyridoxal phosphate + 0.00309647 S-Adenosyl-L-methionine + 0.219088 L-Glutamate + 0.00309647 Heme + 0.00309647 Mn2+ + 0.50987 Glycine + 0.00309647 Zn2+ + 0.427934 L-Alanine + 0.135407 GTP + 0.285438 L-Lysine + 0.200831 L-Aspartate + 0.00309647 GSH + 0.00309647 Sulfate + 0.246697 L-Arginine + 0.0841036 CTP + 0.219088 L-Glutamine + 0.179456 L-Serine + 0.00309647 TPP + 0.00309647 Cu2+ + 0.127801 L-Methionine + 0.0908319 UTP + 0.00309647 Ca2+ + 0.0472019 L-Tryptophan + 0.154519 L-Phenylalanine + 0.120677 L-Tyrosine + 0.0761465 L-Cysteine + 0.00309647 Tetrahydrofolate + 0.00309647 Cl- + 0.375389 L-Leucine + 0.0172069 dATP + 0.00309647 Putrescine + 0.0792636 L-Histidine + 0.184355 L-Proline + 0.200831 L-Asparagine + 0.00309647 Co2+ + 0.352233 L-Valine + 0.211073 L-Threonine + 0.00309647 Calomide + 0.00309647 10-Formyltetrahydrofolate + 0.00309647 K+ + 0.00309647 Riboflavin + 0.0148357 dGTP + 0.00309647 Mg + 0.00309647 Spermidine + 0.241799 L-Isoleucine + 0.00309647 5-Methyltetrahydrofolate + 0.0148357 dCTP + 0.0172069 TTP + 0.00309647 Siroheme + 0.0250106 Bactoprenyl diphosphate + 0.00309647 Fe2+ + 0.00309647 fe3 + 0.00309647 ACP + 0.00309647 2-Demethylmenaquinone 8 + 0.0250106 core oligosaccharide lipid A + 0.00309647 Menaquinone 8 + 0.010648 phosphatidylethanolamine dioctadecanoyl + 0.010648 Phosphatidylglycerol dioctadecanoyl + 0.00309647 Ubiquinone-8 + 0.0250106 Peptidoglycan polymer (n subunits) + 0.010648 Diisoheptadecanoylphosphatidylethanolamine + 0.010648 Dianteisoheptadecanoylphosphatidylethanolamine + 0.010648 Diisoheptadecanoylphosphatidylglycerol + 0.010648 Dianteisoheptadecanoylphosphatidylglycerol + 0.010648 Stearoylcardiolipin (B. subtilis) + 0.010648 Isoheptadecanoylcardiolipin (B. subtilis) + 0.010648 Anteisoheptadecanoylcardiolipin (B. subtilis) + Protein biosynthesis + DNA replication + RNA transcription → 40 ADP + 39.9969 Phosphate + 0.484603 PPi + 40 H+ + 0.00309647 Dimethylbenzimidazole + 0.00309647 Cobinamide + Biomass + 0.00309647 apo-ACP + 0.0250106 Peptidoglycan polymer (n-1 subunits) | cytosol | - | - | -
rxn10199_c0: Peptidoglycan subunit synthesis | Undecaprenyl-diphospho-N-acetylmuramoyl--N-acetylglucosamine-L-ala-D-glu-meso-2-6-diaminopimeloyl-D-ala-D-ala + Peptidoglycan polymer (n-1 subunits) ⇌ Bactoprenyl diphosphate + Peptidoglycan polymer (n subunits) | cytosol | - | SBAL678_RS44700 and mrcB [SBAL678_RS42965] and pbpC [SBAL678_RS23700] | -
rxn10260_c0: anteisoheptadecanoyl-CDPdiacylglycerol:sn-glycerol-3-phosphate 3-phosphatidyltransferase | Glycerol-3-phosphate + CDP-1,2-dianteisoheptadecanoylglycerol ⇌ CMP + Dianteisoheptadecanoylphosphatidylglycerophosphate | cytosol | 2.7.8.5 | pgsA [SBAL678_RS36770] | -
rxn10266_c0: anteisoheptadecanoyl-Phosphatidylglycerophosphate phosphohydrolase | H2O + Dianteisoheptadecanoylphosphatidylglycerophosphate → Phosphate + H+ + Dianteisoheptadecanoylphosphatidylglycerol | cytosol | 3.1.3.27 | SBAL678_RS40055 or SBAL678_RS44240 | -
rxn10338_c0: anteisoheptadecanoyl-cardiolipin synthase | 2 Dianteisoheptadecanoylphosphatidylglycerol → Glycerol + Anteisoheptadecanoylcardiolipin (B. subtilis) | cytosol | - | - | -
rxn10206_c0: anteisoheptadecanoyl-glycerol-3-phosphate O-acyltransferase | Glycerol-3-phosphate + fa12coa → CoA + 1-anteisoheptadecanoyl-sn-glycerol 3-phosphate | cytosol | 2.3.1.15 | plsB [SBAL678_RS45210] or (plsY [SBAL678_RS29620] and plsX [SBAL678_RS32295]) | -
rxn05451_c0: 12-methyl-tetra-decanoyl-ACP:[acyl-carrier-protein] transferase | CoA + 2 H+ + 12-methyl-tetra-decanoyl-ACP ⇌ fa4coa + ACP | cytosol | 2.3.1.0 | fabD [SBAL678_RS32305] | -
rxn10209_c0: anteisopentadecanoyl-glycerol-3-phosphate O-acyltransferase | Glycerol-3-phosphate + fa4coa → CoA + 1-anteisopentadecanoyl-sn-glycerol 3-phosphate | cytosol | 2.3.1.15 | plsB [SBAL678_RS45210] or (plsY [SBAL678_RS29620] and plsX [SBAL678_RS32295]) | -
rxn10218_c0: anteisopentadecanoyl-1-acylglycerol-3-phosphate O-acyltransferase | fa4coa + 1-anteisopentadecanoyl-sn-glycerol 3-phosphate → CoA + H+ + 1,2-dianteisopentadecanoyl-sn-glycerol 3-phosphate | cytosol | 2.3.1.51 | SBAL678_RS43260 and yihG [SBAL678_RS44355] | -
rxn10224_c0: anteisopentadecanoyl-phosphatidate cytidylyltransferase | CTP + 1,2-dianteisopentadecanoyl-sn-glycerol 3-phosphate ⇌ PPi + H+ + CDP-1,2-dianteisopentadecanoylglycerol | cytosol | 2.7.7.41 | SBAL678_RS30935 | -
rxn10230_c0: anteisopentadecanoyl-CDPdiacylglycerol-serine O-phosphatidyltransferase | L-Serine + CDP-1,2-dianteisopentadecanoylglycerol → CMP + 2 H+ + Dianteisopentadecanoylphosphatidylserine | cytosol | 2.7.8.8 | pssA [SBAL678_RS29100] and pssA [SBAL678_RS35315] | -
rxn10236_c0: anteisopentadecanoyl-phosphatidylserine decarboxylase | 2 H+ + Dianteisopentadecanoylphosphatidylserine ⇌ CO2 + Dianteisopentadecanoylphosphatidylethanolamine | cytosol | 4.1.1.65 | asd [SBAL678_RS43160] | -
rxn10263_c0: anteisopentadecanoyl-CDPdiacylglycerol:sn-glycerol-3-phosphate 3-phosphatidyltransferase | Glycerol-3-phosphate + CDP-1,2-dianteisopentadecanoylglycerol ⇌ CMP + Dianteisopentadecanoylphosphatidylglycerophosphate | cytosol | 2.7.8.5 | pgsA [SBAL678_RS36770] | -
rxn10269_c0: anteisopentadecanoyl-Phosphatidylglycerophosphate phosphohydrolase | H2O + Dianteisopentadecanoylphosphatidylglycerophosphate → Phosphate + H+ + Dianteisopentadecanoylphosphatidylglycerol | cytosol | 3.1.3.27 | SBAL678_RS40055 or SBAL678_RS44240 | -
rxn10257_c0: anteisopentadecanoyl-Diacylglycerol kinase | ATP + 1,2-Dianteisopentadecanoyl-sn-glycerol ⇌ ADP + 1,2-dianteisopentadecanoyl-sn-glycerol 3-phosphate | cytosol | 2.7.1.107 | SBAL678_RS32980 | -
rxn05455_c0: 12-methyl-tridecanoyl-ACP:[acyl-carrier-protein] transferase | CoA + 2 H+ + 12-methyl-tridecanoyl-ACP ⇌ fa1coa + ACP | cytosol | 2.3.1.0 | fabD [SBAL678_RS32305] | -
rxn10216_c0: isotetradecanoyl-1-acylglycerol-3-phosphate O-acyltransferase | fa1coa + 1-isotetradecanoyl-sn-glycerol 3-phosphate → CoA + H+ + 1,2-diisotetradecanoyl-sn-glycerol 3-phosphate | cytosol | 2.3.1.51 | SBAL678_RS43260 and yihG [SBAL678_RS44355] | -
rxn10222_c0: isotetradecanoyl-phosphatidate cytidylyltransferase | CTP + 1,2-diisotetradecanoyl-sn-glycerol 3-phosphate ⇌ PPi + H+ + CDP-1,2-diisotetradecanoylglycerol | cytosol | 2.7.7.41 | SBAL678_RS30935 | -
rxn10228_c0: isotetradecanoyl-CDPdiacylglycerol-serine O-phosphatidyltransferase | L-Serine + CDP-1,2-diisotetradecanoylglycerol → CMP + 2 H+ + Diisotetradecanoylphosphatidylserine | cytosol | 2.7.8.8 | pssA [SBAL678_RS29100] and pssA [SBAL678_RS35315] | -
rxn10234_c0: isotetradecanoyl-phosphatidylserine decarboxylase | 2 H+ + Diisotetradecanoylphosphatidylserine ⇌ CO2 + Diisotetradecanoylphosphatidylethanolamine | cytosol | 4.1.1.65 | asd [SBAL678_RS43160] | -
rxn10261_c0: isotetradecanoyl-CDPdiacylglycerol:sn-glycerol-3-phosphate 3-phosphatidyltransferase | Glycerol-3-phosphate + CDP-1,2-diisotetradecanoylglycerol ⇌ CMP + Diisotetradecanoylphosphatidylglycerophosphate | cytosol | 2.7.8.5 | pgsA [SBAL678_RS36770] | -
rxn10267_c0: isotetradecanoyl-Phosphatidylglycerophosphate phosphohydrolase | H2O + Diisotetradecanoylphosphatidylglycerophosphate → Phosphate + H+ + Diisotetradecanoylphosphatidylglycerol | cytosol | 3.1.3.27 | SBAL678_RS40055 or SBAL678_RS44240 | -
rxn10255_c0: isotetradecanoyl-Diacylglycerol kinase | ATP + 1,2-Diisotetradecanoyl-sn-glycerol ⇌ ADP + 1,2-diisotetradecanoyl-sn-glycerol 3-phosphate | cytosol | 2.7.1.107 | SBAL678_RS32980 | -
rxn10207_c0: isotetradecanoyl-glycerol-3-phosphate O-acyltransferase | Glycerol-3-phosphate + fa1coa → CoA + 1-isotetradecanoyl-sn-glycerol 3-phosphate | cytosol | 2.3.1.15 | plsB [SBAL678_RS45210] or (plsY [SBAL678_RS29620] and plsX [SBAL678_RS32295]) | -
rxn05454_c0: 15-methyl-hexa-decanoyl-ACP:[acyl-carrier-protein] transferase | CoA + 2 H+ + 15-methyl-hexa-decanoyl-ACP ⇌ fa11coa + ACP | cytosol | 2.3.1.0 | fabD [SBAL678_RS32305] | -
rxn10205_c0: isoheptadecanoyl-glycerol-3-phosphate O-acyltransferase | Glycerol-3-phosphate + fa11coa → CoA + 1-isoheptadecanoyl-sn-glycerol 3-phosphate | cytosol | 2.3.1.15 | plsB [SBAL678_RS45210] or (plsY [SBAL678_RS29620] and plsX [SBAL678_RS32295]) | -
rxn10214_c0: isoheptadecanoyl-1-acylglycerol-3-phosphate O-acyltransferase | fa11coa + 1-isoheptadecanoyl-sn-glycerol 3-phosphate → CoA + H+ + 1,2-diisoheptadecanoyl-sn-glycerol 3-phosphate | cytosol | 2.3.1.51 | SBAL678_RS43260 and yihG [SBAL678_RS44355] | -
rxn10253_c0: isoheptadecanoyl-Diacylglycerol kinase | ATP + 1,2-Diisoheptadecanoyl-sn-glycerol ⇌ ADP + 1,2-diisoheptadecanoyl-sn-glycerol 3-phosphate | cytosol | 2.7.1.107 | SBAL678_RS32980 | -
rxn10220_c0: isoheptadecanoyl-phosphatidate cytidylyltransferase | CTP + 1,2-diisoheptadecanoyl-sn-glycerol 3-phosphate ⇌ PPi + H+ + CDP-1,2-diisoheptadecanoylglycerol | cytosol | 2.7.7.41 | SBAL678_RS30935 | -
rxn10226_c0: isoheptadecanoyl-CDPdiacylglycerol-serine O-phosphatidyltransferase | L-Serine + CDP-1,2-diisoheptadecanoylglycerol → CMP + 2 H+ + Diisoheptadecanoylphosphatidylserine | cytosol | 2.7.8.8 | pssA [SBAL678_RS29100] and pssA [SBAL678_RS35315] | -
rxn10232_c0: isoheptadecanoyl-phosphatidylserine decarboxylase | 2 H+ + Diisoheptadecanoylphosphatidylserine ⇌ CO2 + Diisoheptadecanoylphosphatidylethanolamine | cytosol | 4.1.1.65 | asd [SBAL678_RS43160] | -
rxn10259_c0: isoheptadecanoyl-CDPdiacylglycerol:sn-glycerol-3-phosphate 3-phosphatidyltransferase | Glycerol-3-phosphate + CDP-1,2-diisoheptadecanoylglycerol ⇌ CMP + Diisoheptadecanoylphosphatidylglycerophosphate | cytosol | 2.7.8.5 | pgsA [SBAL678_RS36770] | -
rxn10265_c0: isoheptadecanoyl-Phosphatidylglycerophosphate phosphohydrolase | H2O + Diisoheptadecanoylphosphatidylglycerophosphate → Phosphate + H+ + Diisoheptadecanoylphosphatidylglycerol | cytosol | 3.1.3.27 | SBAL678_RS40055 or SBAL678_RS44240 | -
rxn10337_c0: isoheptadecanoyl-cardiolipin synthase | 2 Diisoheptadecanoylphosphatidylglycerol → Glycerol + Isoheptadecanoylcardiolipin (B. subtilis) | cytosol | - | - | -
rxn05383_c0: 3-methylbutanoyl-CoA:[acyl-carrier-protein] transferase | Isovaleryl-CoA + ACP ⇌ CoA + H+ + isovaleryl-ACP | cytosol | 2.3.1.0 | fabD [SBAL678_RS32305] | -
rxn05384_c0: 3-methylbutanoyl-ACP:malonyl-[acyl-carrier-protein] C-acyltransferase (decarboxylating) | Malonyl-acyl-carrierprotein- + isovaleryl-ACP → CO2 + ACP + 5-methyl-3-oxo-hexanoyl-ACP | cytosol | 2.3.1.0 | SBAL678_RS32300 and SBAL678_RS37270 and SBAL678_RS37200 and fabF [SBAL678_RS32320] | -
rxn05385_c0: 5-methyl-3-oxo-hexanoyl-ACP:NADP+ oxidoreductase | NADPH + H+ + 5-methyl-3-oxo-hexanoyl-ACP ⇌ NADP + 5-methyl-3-hydroxy-hexanoyl-ACP | cytosol | 1.1.1.0 | fabG [SBAL678_RS32310] | -
rxn05386_c0: 5-methyl-3-hydroxy-hexanoyl-ACP hydro-lyase | 5-methyl-3-hydroxy-hexanoyl-ACP → H2O + 5-methyl-trans-hex-2-enoyl-ACP | cytosol | 4.2.1.0 | - | -
rxn05439_c0: 5-methyl-trans-hex-2-enoyl-ACP:NAD+ oxidoreductase (A-specific) | NADH + H+ + 5-methyl-trans-hex-2-enoyl-ACP → NAD + 5-methyl-hexanoyl-ACP | cytosol | 1.3.1.0 | - | -
rxn05388_c0: 5-methyl-hexanoyl-ACP:malonyl-[acyl-carrier-protein] C-acyltransferase (decarboxylating) | Malonyl-acyl-carrierprotein- + 5-methyl-hexanoyl-ACP → CO2 + ACP + 7-methyl-3-oxo-octanoyl-ACP | cytosol | 2.3.1.0 | SBAL678_RS32300 and SBAL678_RS37270 and SBAL678_RS37200 and fabF [SBAL678_RS32320] | -
rxn05389_c0: 7-methyl-3-oxo-octanoyl-ACP:NADP+ oxidoreductase | NADPH + H+ + 7-methyl-3-oxo-octanoyl-ACP ⇌ NADP + 7-methyl-3-hydroxy-octanoyl-ACP | cytosol | 1.1.1.0 | fabG [SBAL678_RS32310] | -
rxn05390_c0: 7-methyl-3-hydroxy-octanoyl-ACP hydro-lyase | 7-methyl-3-hydroxy-octanoyl-ACP → H2O + 7-methyl-trans-oct-2-enoyl-ACP | cytosol | 4.2.1.0 | - | -
rxn05440_c0: 7-methyl-trans-oct-2-enoyl-ACP:NAD+ oxidoreductase (A-specific) | NADH + H+ + 7-methyl-trans-oct-2-enoyl-ACP → NAD + 7-methyl-octanoyl-ACP | cytosol | 1.3.1.0 | - | -
rxn05392_c0: 7-methyl-octanoyl-ACP:malonyl-[acyl-carrier-protein] C-acyltransferase (decarboxylating) | Malonyl-acyl-carrierprotein- + 7-methyl-octanoyl-ACP → CO2 + ACP + 9-methyl-3-oxo-decanoyl-ACP | cytosol | 2.3.1.0 | SBAL678_RS32300 and SBAL678_RS37270 and SBAL678_RS37200 and fabF [SBAL678_RS32320] | -
rxn05393_c0: 9-methyl-3-oxo-decanoyl-ACP:NADP+ oxidoreductase | NADPH + H+ + 9-methyl-3-oxo-decanoyl-ACP ⇌ NADP + 9-methyl-3-hydroxy-decanoyl-ACP | cytosol | 1.1.1.0 | fabG [SBAL678_RS32310] | -
rxn05394_c0: 9-methyl-3-hydroxy-decanoyl-ACP hydro-lyase | 9-methyl-3-hydroxy-decanoyl-ACP → H2O + 9-methyl-trans-dec-2-enoyl-ACP | cytosol | 4.2.1.0 | - | -
rxn05441_c0: 9-methyl-trans-dec-2-enoyl-ACP:NAD+ oxidoreductase (A-specific) | NADH + H+ + 9-methyl-trans-dec-2-enoyl-ACP → NAD + 9-methyl-decanoyl-ACP | cytosol | 1.3.1.0 | - | -
rxn05396_c0: 9-methyl-decanoyl-ACP:malonyl-[acyl-carrier-protein] C-acyltransferase (decarboxylating) | Malonyl-acyl-carrierprotein- + 9-methyl-decanoyl-ACP → CO2 + ACP + 11-methyl-3-oxo-dodecanoyl-ACP | cytosol | 2.3.1.0 | SBAL678_RS32300 and SBAL678_RS37270 and SBAL678_RS37200 and fabF [SBAL678_RS32320] | -
rxn05397_c0: 11-methyl-3-oxo-dodecanoyl-ACP:NADP+ oxidoreductase | NADPH + H+ + 11-methyl-3-oxo-dodecanoyl-ACP ⇌ NADP + 11-methyl-3-hydroxy-dodecanoyl-ACP | cytosol | 1.1.1.0 | fabG [SBAL678_RS32310] | -
rxn05398_c0: 11-methyl-3-hydroxy-dodecanoyl-ACP hydro-lyase | 11-methyl-3-hydroxy-dodecanoyl-ACP → H2O + 11-methyl-trans-dodec-2-enoyl-ACP | cytosol | 4.2.1.0 | - | -
rxn05442_c0: 11-methyl-trans-dodec-2-enoyl-ACP:NAD+ oxidoreductase (A-specific) | NADH + H+ + 11-methyl-trans-dodec-2-enoyl-ACP → NAD + 11-methyl-dodecanoyl-ACP | cytosol | 1.3.1.0 | - | -
rxn05400_c0: 11-methyl-dodecanoyl-ACP:malonyl-[acyl-carrier-protein] C-acyltransferase (decarboxylating) | Malonyl-acyl-carrierprotein- + 11-methyl-dodecanoyl-ACP → CO2 + ACP + 13-methyl-3-oxo-tetra-decanoyl-ACP | cytosol | 2.3.1.0 | SBAL678_RS32300 and SBAL678_RS37270 and SBAL678_RS37200 and fabF [SBAL678_RS32320] | -
rxn05401_c0: 13-methyl-3-oxo-tetra-decanoyl-ACP:NADP+ oxidoreductase | NADPH + H+ + 13-methyl-3-oxo-tetra-decanoyl-ACP ⇌ NADP + 13-methyl-3-hydroxy-tetra-decanoyl-ACP | cytosol | 1.1.1.0 | fabG [SBAL678_RS32310] | -
rxn05402_c0: 13-methyl-3-hydroxy-tetra-decanoyl-ACP hydro-lyase | 13-methyl-3-hydroxy-tetra-decanoyl-ACP → H2O + 13-methyl-trans-tetra-dec-2-enoyl-ACP | cytosol | 4.2.1.0 | - | -
rxn05443_c0: 13-methyl-trans-tetra-dec-2-enoyl-ACP:NAD+ oxidoreductase (A-specific) | NADH + H+ + 13-methyl-trans-tetra-dec-2-enoyl-ACP → NAD + 13-methyl-tetra-decanoyl-ACP | cytosol | 1.3.1.0 | - | -
rxn05404_c0: 13-methyl-tetra-decanoyl-ACP:malonyl-[acyl-carrier-protein] C-acyltransferase (decarboxylating) | Malonyl-acyl-carrierprotein- + 13-methyl-tetra-decanoyl-ACP → CO2 + ACP + 15-methyl-3-oxo-hexa-decanoyl-ACP | cytosol | 2.3.1.0 | SBAL678_RS32300 and SBAL678_RS37270 and SBAL678_RS37200 and fabF [SBAL678_RS32320] | -
rxn05405_c0: 15-methyl-3-oxo-hexa-decanoyl-ACP:NADP+ oxidoreductase | NADPH + H+ + 15-methyl-3-oxo-hexa-decanoyl-ACP ⇌ NADP + 15-methyl-3-hydroxy-hexa-decanoyl-ACP | cytosol | 1.1.1.0 | fabG [SBAL678_RS32310] | -
rxn05406_c0: 15-methyl-3-hydroxy-hexa-decanoyl-ACP hydro-lyase | 15-methyl-3-hydroxy-hexa-decanoyl-ACP → H2O + 15-methyl-trans-hexa-dec-2-enoyl-ACP | cytosol | 4.2.1.0 | - | -
rxn05444_c0: 15-methyl-trans-hexa-dec-2-enoyl-ACP:NAD+ oxidoreductase (A-specific) | NADH + H+ + 15-methyl-trans-hexa-dec-2-enoyl-ACP → NAD + 15-methyl-hexa-decanoyl-ACP | cytosol | 1.3.1.0 | - | -
rxn05410_c0: 4-methyl-3-oxo-pentanoyl-ACP:NADP+ oxidoreductase | NADPH + H+ + 4-methyl-3-oxo-pentanoyl-ACP ⇌ NADP + 4-methyl-3-hydroxy-pentanoyl-ACP | cytosol | 1.1.1.0 | fabG [SBAL678_RS32310] | -
rxn05360_c0: 4-methyl-3-oxo-hexanoyl-ACP:NADP+ oxidoreductase | NADPH + H+ + 4-methyl-3-oxo-hexanoyl-ACP ⇌ NADP + 4-methyl-3-hydroxy-hexanoyl-ACP | cytosol | 1.1.1.0 | fabG [SBAL678_RS32310] | -
rxn05361_c0: 4-methyl-3-hydroxy-hexanoyl-ACP hydro-lyase | 4-methyl-3-hydroxy-hexanoyl-ACP → H2O + 4-methyl-trans-hex-2-enoyl-ACP | cytosol | 4.2.1.0 | - | -
rxn05362_c0: 4-methyl-trans-hex-2-enoyl-ACP:NADP+ oxidoreductase (A-specific) | NADPH + H+ + 4-methyl-trans-hex-2-enoyl-ACP → NADP + 4-methyl-hexanoyl-ACP | cytosol | 1.3.1.0 | - | -
rxn05363_c0: 4-methyl-hexanoyl-ACP:malonyl-[acyl-carrier-protein] C-acyltransferase (decarboxylating) | Malonyl-acyl-carrierprotein- + 4-methyl-hexanoyl-ACP → CO2 + ACP + 6-methyl-3-oxo-octanoyl-ACP | cytosol | 2.3.1.0 | SBAL678_RS32300 and SBAL678_RS37270 and SBAL678_RS37200 and fabF [SBAL678_RS32320] | -
rxn05364_c0: 6-methyl-3-oxo-octanoyl-ACP:NADP+ oxidoreductase | NADPH + H+ + 6-methyl-3-oxo-octanoyl-ACP ⇌ NADP + 6-methyl-3-hydroxy-octanoyl-ACP | cytosol | 1.1.1.0 | fabG [SBAL678_RS32310] | -
rxn05365_c0: 6-methyl-3-hydroxy-octanoyl-ACP hydro-lyase | 6-methyl-3-hydroxy-octanoyl-ACP → H2O + 6-methyl-trans-oct-2-enoyl-ACP | cytosol | 4.2.1.0 | - | -
rxn05434_c0: 6-methyl-trans-oct-2-enoyl-ACP:NAD+ oxidoreductase (A-specific) | NADH + H+ + 6-methyl-trans-oct-2-enoyl-ACP → NAD + 6-methyl-octanoyl-ACP | cytosol | 1.3.1.0 | - | -
rxn05367_c0: 6-methyl-octanoyl-ACP:malonyl-[acyl-carrier-protein] C-acyltransferase (decarboxylating) | Malonyl-acyl-carrierprotein- + 6-methyl-octanoyl-ACP → CO2 + ACP + 8-methyl-3-oxo-decanoyl-ACP | cytosol | 2.3.1.0 | SBAL678_RS32300 and SBAL678_RS37270 and SBAL678_RS37200 and fabF [SBAL678_RS32320] | -
rxn05368_c0: 8-methyl-3-oxo-decanoyl-ACP:NADP+ oxidoreductase | NADPH + H+ + 8-methyl-3-oxo-decanoyl-ACP ⇌ NADP + 8-methyl-3-hydroxy-decanoyl-ACP | cytosol | 1.1.1.0 | fabG [SBAL678_RS32310] | -
rxn05369_c0: 8-methyl-3-hydroxy-decanoyl-ACP hydro-lyase | 8-methyl-3-hydroxy-decanoyl-ACP → H2O + 8-methyl-trans-dec-2-enoyl-ACP | cytosol | 4.2.1.0 | - | -
rxn05435_c0: 8-methyl-trans-dec-2-enoyl-ACP:NAD+ oxidoreductase (A-specific) | NADH + H+ + 8-methyl-trans-dec-2-enoyl-ACP → NAD + 8-methyl-decanoyl-ACP | cytosol | 1.3.1.0 | - | -
rxn05371_c0: 8-methyl-decanoyl-ACP:malonyl-[acyl-carrier-protein] C-acyltransferase (decarboxylating) | Malonyl-acyl-carrierprotein- + 8-methyl-decanoyl-ACP → CO2 + ACP + 10-methyl-3-oxo-dodecanoyl-ACP | cytosol | 2.3.1.0 | SBAL678_RS32300 and SBAL678_RS37270 and SBAL678_RS37200 and fabF [SBAL678_RS32320] | -